Pathway: Metabolic pathways - Shewanella bicestrii (part 8 of 8)
KEGG pathway sbj01100
Organism: Shewanella bicestrii (Prokaryotes > Bacteria > other Gammaproteobacteria > Shewanella)
Projected from a reference pathway through KEGG orthologs, so not all of it need apply to this organism.

Further reactions:
- Lactosylceramide sulfate <=> Gangliotriaosylceramide-II3 sulfate. Gangliotriaosylceramide-II3 sulfate + H2O <=> Lactosylceramide sulfate + N-Acetyl-D-galactosamine (R12963, EC 3.2.1.52). Catalysed by hexosaminidase: CF168_05270.
- Glutathione <=> Cys-Gly. Glutathione + H2O <=> Cys-Gly + L-Glutamate (R00494, EC 3.4.19.13). Catalysed by gamma-glutamyltranspeptidase / glutathione hydrolase: ggt (CF168_03215), ggt (CF168_08475).
- Cys-Gly <=> Glycine + L-Cysteine. Cys-Gly + H2O <=> L-Cysteine + Glycine (R00899, EC 3.4.11.1, 3.4.11.2, 3.4.11.23, 3.4.13.-). Catalysed by leucyl aminopeptidase: CF168_04170, CF168_05820, CF168_16055; aminopeptidase N: CF168_11825, pepN (CF168_16310); dipeptidase D: CF168_08455, CF168_16060; PepB aminopeptidase: CF168_03795.
- Glutathione <=> (5-L-Glutamyl)-L-amino acid. Glutathione + L-Amino acid <=> Cys-Gly + (5-L-Glutamyl)-L-amino acid (R01262, EC 2.3.2.2). Catalysed by gamma-glutamyltranspeptidase / glutathione hydrolase: ggt.
- Glutathione <=> R-S-Glutathione. RX + Glutathione <=> Halide + R-S-Glutathione (R03522, EC 2.5.1.18). Catalysed by glutathione S-transferase: CF168_00070, CF168_03190, CF168_09505, CF168_16990, CF168_20425.
- R-S-Glutathione <=> R-S-Cysteinylglycine. R-S-Glutathione + H2O <=> R-S-Cysteinylglycine + L-Glutamate (R03916, EC 2.3.2.2). Catalysed by gamma-glutamyltranspeptidase / glutathione hydrolase: ggt.
- R-S-Cysteinylglycine <=> S-Substituted L-cysteine. R-S-Cysteinylglycine + H2O <=> S-Substituted L-cysteine + Glycine (R04951, EC 3.4.11.1, 3.4.11.2, 3.4.11.23, 3.4.13.-). Catalysed by leucyl aminopeptidase: CF168_04170, CF168_05820, CF168_16055; aminopeptidase N: CF168_11825, pepN; dipeptidase D: CF168_08455, CF168_16060; PepB aminopeptidase: CF168_03795.
- Glutathione disulfide <=> Glutathione. 2 Glutathione + NADP+ <=> Glutathione disulfide + NADPH + H+ (R00115, EC 1.8.1.7). Catalysed by glutathione reductase (NADPH): CF168_20450.
- Glutathione disulfide <=> Glutathione. Hydrogen peroxide + 2 Glutathione <=> Glutathione disulfide + 2 H2O (R00274, EC 1.11.1.9). Catalysed by glutathione peroxidase: CF168_06480, CF168_14655.
- Glutathione disulfide <=> Glutathione. 2 Glutathione + ROOH <=> Glutathione disulfide + H2O + ROH (R12578, EC 1.11.1.27). Catalysed by glutaredoxin/glutathione-dependent peroxiredoxin: CF168_20290.
- Tetrathionate <=> Thiosulfate. Tetrathionate + 2 e- <=> 2 Thiosulfate (R10150). Catalysed by tetrathionate reductase subunit A: CF168_17650; tetrathionate reductase subunit B: CF168_17640; tetrathionate reductase subunit C: CF168_17645.
- Nitroalkane <=> Nitrite. Ethylnitronate + Oxygen + Reduced FMN <=> Acetaldehyde + Nitrite + FMN + H2O (R00025, EC 1.13.12.16). Catalysed by nitronate monooxygenase: CF168_18460.
- Peptide <=> L-Proline. Peptide + H2O <=> L-Proline + Peptide (R00135, EC 3.4.11.5). Catalysed by proline iminopeptidase: CF168_19280.
- 4-Hydroxy-2-oxoglutarate <=> Glyoxylate. 4-Hydroxy-2-oxoglutarate <=> Pyruvate + Glyoxylate (R00470, EC 4.1.3.42). Catalysed by 2-dehydro-3-deoxyphosphogluconate aldolase / (4S)-4-hydroxy-2-oxoglutarate aldolase: CF168_10020.
- L-Asparagine <=> L-Aspartate. L-Asparagine + H2O <=> L-Aspartate + Ammonia (R00485, EC 3.5.1.1). Catalysed by L-asparaginase: CF168_10885; L-asparaginase / beta-aspartyl-peptidase: CF168_11255.
- L-Asparagine <=> L-Aspartate. ATP + L-Aspartate + L-Glutamine + H2O <=> AMP + Diphosphate + L-Asparagine + L-Glutamate (R00578, EC 6.3.5.4). Catalysed by asparagine synthase (glutamine-hydrolysing): asnB (CF168_08155).
- ITP <=> IDP. ITP + H2O <=> IDP + Orthophosphate (R00719, EC 3.6.1.73). Catalysed by inosine/xanthosine triphosphatase: CF168_03955.
- ITP <=> IMP. ITP + H2O <=> IMP + Diphosphate (R00720, EC 3.6.1.66). Catalysed by XTP/dITP diphosphohydrolase: rdgB; nucleoside triphosphate diphosphatase: CF168_15130.
- ITP <=> IDP. ATP + IDP <=> ADP + ITP (R00722, EC 2.7.4.6). Catalysed by nucleoside-diphosphate kinase: CF168_09455.
- Ethanol <=> Acetaldehyde. Ethanol + NADP+ <=> Acetaldehyde + NADPH + H+ (R00746, EC 1.1.1.2). Catalysed by alcohol dehydrogenase (NADP+): CF168_09645, CF168_12265.
- Ethanol <=> Acetaldehyde. Ethanol + NAD+ <=> Acetaldehyde + NADH + H+ (R00754, EC 1.1.1.1). Catalysed by S-(hydroxymethyl)glutathione dehydrogenase / alcohol dehydrogenase: CF168_11530; acetaldehyde dehydrogenase / alcohol dehydrogenase: CF168_11780; alcohol dehydrogenase: CF168_06210.
- D-Ribose <=> D-Ribose 5-phosphate. ATP + D-Ribose <=> ADP + D-Ribose 5-phosphate (R01051, EC 2.7.1.15). Catalysed by ribokinase: CF168_03410.
- ADP-ribose <=> D-Ribose 5-phosphate. ADP-ribose + H2O <=> AMP + D-Ribose 5-phosphate (R01054, EC 3.6.1.13, 3.6.1.-). Catalysed by ADP-ribose diphosphatase: CF168_17135; ADP compounds hydrolase: CF168_00870.
- Butanal <=> Butanoyl-CoA. Butanal + CoA + NAD+ <=> Butanoyl-CoA + NADH + H+ (R01172, EC 1.2.1.10). Catalysed by acetaldehyde dehydrogenase / alcohol dehydrogenase: CF168_11780.
- O-Acetyl-L-homoserine <=> L-Homocysteine. O-Acetyl-L-homoserine + Hydrogen sulfide <=> L-Homocysteine + Acetate (R01287, EC 2.5.1.49). Catalysed by O-acetylhomoserine (thiol)-lyase: CF168_16160.
- 5-Methylcytosine <=> Thymine. 5-Methylcytosine + H2O <=> Thymine + Ammonia (R01411, EC 3.5.4.1). Catalysed by cytosine/creatinine deaminase: CF168_05970.
- D-Xylose <=> D-Xylonolactone. D-Xylose + NAD+ <=> D-Xylonolactone + NADH + H+ (R01429, EC 1.1.1.175). Catalysed by D-xylose 1-dehydrogenase: CF168_10355.
- Cob(I)alamin <=> Cobamide coenzyme. ATP + Cob(I)alamin <=> Triphosphate + Cobamide coenzyme (R01492, EC 2.5.1.17). Catalysed by cob(I)alamin adenosyltransferase: cobO.
- Deoxycytidine <=> dCMP. dCMP + H2O <=> Deoxycytidine + Orthophosphate (R01664, EC 3.1.3.5, 3.1.3.89, 3.1.3.-). Catalysed by 5'-nucleotidase: CF168_10570, CF168_14520; 5'-nucleotidase: CF168_08170; 5'/3'-nucleotidase: CF168_15095; 5'-deoxynucleotidase: CF168_10030; pyrimidine 5'-nucleotidase: CF168_01750; 5'-nucleotidase / UDP-sugar diphosphatase: ushA.
- Pyridoxal <=> Pyridoxamine. Pyridoxamine + H2O + Oxygen <=> Pyridoxal + Ammonia + Hydrogen peroxide (R01710, EC 1.4.3.5). Catalysed by pyridoxamine 5'-phosphate oxidase: pdxH.
- Pyridoxal <=> Pyridoxine. Pyridoxine + Oxygen <=> Pyridoxal + Hydrogen peroxide (R01711, EC 1.4.3.5). Catalysed by pyridoxamine 5'-phosphate oxidase: pdxH.
- (R)-S-Lactoylglutathione <=> (R)-Lactate. (R)-S-Lactoylglutathione + H2O <=> Glutathione + (R)-Lactate (R01736, EC 3.1.2.6). Catalysed by hydroxyacylglutathione hydrolase: gloB (CF168_09150), CF168_13290.
- O-Acetyl-L-homoserine <=> L-Homoserine. Acetyl-CoA + L-Homoserine <=> CoA + O-Acetyl-L-homoserine (R01776, EC 2.3.1.31). Catalysed by homoserine O-succinyltransferase/O-acetyltransferase: CF168_07035.
- D-Glucosamine <=> D-Glucosamine 6-phosphate. ATP + D-Glucosamine <=> ADP + D-Glucosamine 6-phosphate (R01961, EC 2.7.1.8). Catalysed by glucosamine kinase: CF168_05275.
- O-Acetyl-L-homoserine <=> L-Homocysteine. O-Acetyl-L-homoserine + Thiosulfate + Thioredoxin + H+ <=> L-Homocysteine + Sulfite + Thioredoxin disulfide + Acetate (R02026). Catalysed by cystathionine gamma-synthase: metB; O-acetylhomoserine (thiol)-lyase: CF168_16160.
- Mannitol <=> D-Mannitol 1-phosphate. D-Mannitol 1-phosphate + H2O <=> Mannitol + Orthophosphate (R02167, EC 3.1.3.22). Catalysed by mannitol-1-/sugar-/sorbitol-6-/2-deoxyglucose-6-phosphatase: CF168_18660.
- Arachidonate <=> Phosphatidylcholine. Phosphatidylcholine + H2O <=> 1-Acyl-sn-glycero-3-phosphocholine + Arachidonate (R01317, EC 3.1.1.4). Catalysed by phospholipase A1/A2: CF168_16485.
- Nicotinamide-beta-riboside <=> Nicotinamide. Nicotinamide-beta-riboside + Orthophosphate <=> Nicotinamide + alpha-D-Ribose 1-phosphate (R02294, EC 2.4.2.1). Catalysed by purine-nucleoside phosphorylase: deoD.
- Nicotinamide-beta-riboside <=> Nicotinamide D-ribonucleotide. Nicotinamide D-ribonucleotide + H2O <=> Nicotinamide-beta-riboside + Orthophosphate (R02323, EC 3.1.3.5). Catalysed by 5'-nucleotidase: CF168_10570, CF168_14520; 5'-nucleotidase: CF168_08170; 5'/3'-nucleotidase: CF168_15095; 5'-nucleotidase / UDP-sugar diphosphatase: ushA.
- Nicotinamide D-ribonucleotide <=> NAD+. NAD+ + H2O <=> AMP + Nicotinamide D-ribonucleotide (R00103, EC 3.6.1.9). Catalysed by nucleoside triphosphate diphosphatase: CF168_15130.
- Nicotinamide D-ribonucleotide <=> NAD+. ATP + Nicotinamide D-ribonucleotide <=> Diphosphate + NAD+ (R00137, EC 2.7.7.18). Catalysed by nicotinate-nucleotide adenylyltransferase: CF168_15795.
- Nicotinamide D-ribonucleotide <=> Nicotinate D-ribonucleotide. Nicotinamide D-ribonucleotide + H2O <=> Nicotinate D-ribonucleotide + Ammonia (R02322, EC 3.5.1.42). Catalysed by nicotinamide-nucleotide amidase: CF168_01270.
- Deoxycytidine <=> Deoxyuridine. Deoxycytidine + H2O <=> Deoxyuridine + Ammonia (R02485, EC 3.5.4.5). Catalysed by cytidine deaminase: CF168_08030.
- Deoxyuridine <=> dUMP. ATP + Deoxyuridine <=> ADP + dUMP (R02099, EC 2.7.1.21). Catalysed by thymidine kinase: CF168_13795.
- Deoxyuridine <=> dUMP. dUMP + H2O <=> Deoxyuridine + Orthophosphate (R02102, EC 3.1.3.5, 3.1.3.89, 3.1.3.-). Catalysed by 5'-nucleotidase: CF168_10570, CF168_14520; 5'-nucleotidase: CF168_08170; 5'/3'-nucleotidase: CF168_15095; 5'-deoxynucleotidase: CF168_10030; pyrimidine 5'-nucleotidase: CF168_01750; 5'-nucleotidase / UDP-sugar diphosphatase: ushA.
- Deoxyuridine <=> Uracil. Deoxyuridine + Orthophosphate <=> Uracil + 2-Deoxy-D-ribose 1-phosphate (R02484, EC 2.4.2.3, 2.4.2.4, 2.4.2.1). Catalysed by uridine phosphorylase: CF168_02395; thymidine phosphorylase: deoA; purine-nucleoside phosphorylase: deoD.
- (R)-S-Lactoylglutathione <=> Methylglyoxal. (R)-S-Lactoylglutathione <=> Glutathione + Methylglyoxal (R02530, EC 4.4.1.5). Catalysed by lactoylglutathione lyase: gloA (CF168_09675).
- beta-D-Fructose 6-phosphate <=> alpha-D-Glucose 6-phosphate. alpha-D-Glucose 6-phosphate <=> beta-D-Fructose 6-phosphate (R02740, EC 5.3.1.9). Catalysed by glucose-6-phosphate isomerase: CF168_05105.
- 2-Deoxy-D-ribose 1-phosphate <=> 2-Deoxy-D-ribose 5-phosphate (R02749, EC 5.4.2.7). Catalysed by phosphopentomutase: CF168_15520.
- 2-Deoxy-D-ribose 5-phosphate <=> D-Glyceraldehyde 3-phosphate. 2-Deoxy-D-ribose 5-phosphate <=> D-Glyceraldehyde 3-phosphate + Acetaldehyde (R01066, EC 4.1.2.4). Catalysed by deoxyribose-phosphate aldolase: CF168_15530.
- 2-Deoxy-D-ribose 5-phosphate <=> Deoxyribose. 2-Deoxy-D-ribose 5-phosphate + ADP <=> Deoxyribose + ATP (R02750, EC 2.7.1.15). Catalysed by ribokinase: CF168_03410.
- 3-Oxoacyl-[acyl-carrier protein] <=> (3R)-3-Hydroxyacyl-[acyl-carrier protein]. (3R)-3-Hydroxyacyl-[acyl-carrier protein] + NADP+ <=> 3-Oxoacyl-[acyl-carrier protein] + NADPH + H+ (R02767, EC 1.1.1.100). Catalysed by 3-oxoacyl-[acyl-carrier protein] reductase: fabG, CF168_19205.
- (3R)-3-Hydroxyacyl-[acyl-carrier protein] <=> trans-2,3-Dehydroacyl-[acyl-carrier protein]. (3R)-3-Hydroxyacyl-[acyl-carrier protein] <=> trans-2,3-Dehydroacyl-[acyl-carrier protein] + H2O (R10208, EC 4.2.1.59). Catalysed by 3-hydroxyacyl-[acyl-carrier protein] dehydratase / trans-2-decenoyl-[acyl-carrier protein] isomerase: CF168_12695; 3-hydroxyacyl-[acyl-carrier-protein] dehydratase: fabZ.
- UDP-N-acetylmuramoyl-L-alanine <=> UDP-N-acetylmuramoyl-L-alanyl-D-glutamate. ATP + UDP-N-acetylmuramoyl-L-alanine + D-Glutamate <=> ADP + Orthophosphate + UDP-N-acetylmuramoyl-L-alanyl-D-glutamate (R02783, EC 6.3.2.9). Catalysed by UDP-N-acetylmuramoylalanine--D-glutamate ligase: CF168_02005.
- UDP-N-acetylmuramoyl-L-alanyl-gamma-D-glutamyl-L-lysine <=> UDPMurNAc(oyl-L-Ala-D-gamma-Glu-L-Lys-D-Ala-D-Ala). ATP + UDP-N-acetylmuramoyl-L-alanyl-gamma-D-glutamyl-L-lysine + D-Alanyl-D-alanine <=> ADP + Orthophosphate + UDPMurNAc(oyl-L-Ala-D-gamma-Glu-L-Lys-D-Ala-D-Ala) (R04573, EC 6.3.2.10). Catalysed by UDP-N-acetylmuramoyl-tripeptide--D-alanyl-D-alanine ligase: CF168_01995.
- UDPMurNAc(oyl-L-Ala-D-gamma-Glu-L-Lys-D-Ala-D-Ala) <=> MurAc(oyl-L-Ala-D-gamma-Glu-L-Lys-D-Ala-D-Ala)-diphospho-undecaprenol. UDPMurNAc(oyl-L-Ala-D-gamma-Glu-L-Lys-D-Ala-D-Ala) + di-trans,poly-cis-Undecaprenyl phosphate <=> UMP + MurAc(oyl-L-Ala-D-gamma-Glu-L-Lys-D-Ala-D-Ala)-diphospho-undecaprenol (R05629, EC 2.7.8.13). Catalysed by phospho-N-acetylmuramoyl-pentapeptide-transferase: CF168_02000.
- MurAc(oyl-L-Ala-D-gamma-Glu-L-Lys-D-Ala-D-Ala)-diphospho-undecaprenol <=> Undecaprenyl-diphospho-N-acetylmuramoyl-(N-acetylglucosamine)-L-alanyl-gamma-D-glutamyl-L-lysyl-D-alanyl-D-alanine. MurAc(oyl-L-Ala-D-gamma-Glu-L-Lys-D-Ala-D-Ala)-diphospho-undecaprenol + UDP-N-acetyl-alpha-D-glucosamine <=> Undecaprenyl-diphospho-N-acetylmuramoyl-(N-acetylglucosamine)-L-alanyl-gamma-D-glutamyl-L-lysyl-D-alanyl-D-alanine + UDP (R05662, EC 2.4.1.227). Catalysed by UDP-N-acetylglucosamine--N-acetylmuramyl-(pentapeptide) pyrophosphoryl-undecaprenol N-acetylglucosamine transferase: murG.
- XTP <=> Xanthosine 5'-phosphate. XTP + H2O <=> Xanthosine 5'-phosphate + Diphosphate (R02720, EC 3.6.1.66). Catalysed by XTP/dITP diphosphohydrolase: rdgB.
- Pantetheine <=> Pantetheine 4'-phosphate. ATP + Pantetheine <=> ADP + Pantetheine 4'-phosphate (R02971, EC 2.7.1.33). Catalysed by type I pantothenate kinase: CF168_00965.
- Leukotriene B4 <=> Leukotriene A4. Leukotriene A4 + H2O <=> Leukotriene B4 (R03057, EC 3.3.2.6). Catalysed by leukotriene-A4 hydrolase: CF168_06475, CF168_08625.
- UDP-N-acetylmuramoyl-L-alanine <=> UDP-N-acetylmuramate. ATP + UDP-N-acetylmuramate + L-Alanine <=> ADP + Orthophosphate + UDP-N-acetylmuramoyl-L-alanine (R03193, EC 6.3.2.8). Catalysed by UDP-N-acetylmuramate--alanine ligase: CF168_02020.
- O-Acetyl-L-homoserine <=> L-Cystathionine. O-Acetyl-L-homoserine + L-Cysteine <=> L-Cystathionine + Acetate (R03217, EC 2.5.1.48). Catalysed by cystathionine gamma-synthase: metB.
- 2-Carboxy-2,5-dihydro-5-oxofuran-2-acetate <=> 2-Oxo-2,3-dihydrofuran-5-acetate. 2-Carboxy-2,5-dihydro-5-oxofuran-2-acetate <=> 2-Oxo-2,3-dihydrofuran-5-acetate + CO2 (R03470, EC 4.1.1.44). Catalysed by 4-carboxymuconolactone decarboxylase: CF168_03020.
- 2',3'-Cyclic AMP <=> 3'-AMP. 2',3'-Cyclic AMP + H2O <=> 3'-AMP (R03537, EC 3.1.4.16). Catalysed by 2',3'-cyclic-nucleotide 2'-phosphodiesterase / 3'-nucleotidase: CF168_12815.
- 3'-AMP <=> Adenosine. 3'-AMP + H2O <=> Adenosine + Orthophosphate (R01562, EC 3.1.3.6). Catalysed by 2',3'-cyclic-nucleotide 2'-phosphodiesterase / 3'-nucleotidase: CF168_12815; 5'/3'-nucleotidase: CF168_15095.
- 2',3'-Cyclic UMP <=> 3'-UMP. 2',3'-Cyclic UMP + H2O <=> 3'-UMP (R03538, EC 3.1.4.16). Catalysed by 2',3'-cyclic-nucleotide 2'-phosphodiesterase / 3'-nucleotidase: CF168_12815.
- 3'-UMP <=> Uridine. 3'-UMP + H2O <=> Uridine + Orthophosphate (R01877, EC 3.1.3.6). Catalysed by 2',3'-cyclic-nucleotide 2'-phosphodiesterase / 3'-nucleotidase: CF168_12815; 5'/3'-nucleotidase: CF168_15095.
- Carbamate <=> Carbamoyl phosphate. ATP + Carbamate <=> ADP + Carbamoyl phosphate (R01395, EC 6.3.5.5). Catalysed by carbamoyl-phosphate synthase large subunit: carB; carbamoyl-phosphate synthase small subunit: CF168_15960.
- L-Selenocysteine <=> L-Alanine + Hydrogen selenide. L-Selenocysteine + Reduced acceptor <=> Hydrogen selenide + L-Alanine + Acceptor (R03599, EC 4.4.1.16). Catalysed by cysteine desulfurase / selenocysteine lyase: CF168_16725.
- Hydrogen selenide <=> Selenophosphoric acid. ATP + Hydrogen selenide + H2O <=> AMP + Selenophosphoric acid + Orthophosphate (R03595, EC 2.7.9.3). Catalysed by selenide, water dikinase: CF168_00900.
- Selenophosphoric acid <=> L-Selenocysteinyl-tRNA(Sec). L-Seryl-tRNA(Sec) + Selenophosphoric acid <=> L-Selenocysteinyl-tRNA(Sec) + Orthophosphate (R08219, EC 2.9.1.1). Catalysed by L-seryl-tRNA(Ser) seleniumtransferase: CF168_00560.
- Linoleate <=> Phosphatidylcholine. Phosphatidylcholine + H2O <=> 1-Acyl-sn-glycero-3-phosphocholine + Linoleate (R07064, EC 3.1.1.4). Catalysed by phospholipase A1/A2: CF168_16485.
- Glutaminyl-tRNA <=> L-Glutamine. ATP + L-Glutamine + tRNA(Gln) <=> AMP + Diphosphate + Glutaminyl-tRNA (R03652, EC 6.1.1.18). Catalysed by glutaminyl-tRNA synthetase: CF168_07560.
- Phylloquinone <=> Phylloquinol. Phylloquinone + NADH + H+ <=> Phylloquinol + NAD+ (R03816, EC 1.6.5.2). Catalysed by NAD(P)H dehydrogenase (quinone): CF168_00475.
- 2',3'-Cyclic CMP <=> 3'-CMP. 2',3'-Cyclic CMP + H2O <=> 3'-CMP (R03929, EC 3.1.4.16). Catalysed by 2',3'-cyclic-nucleotide 2'-phosphodiesterase / 3'-nucleotidase: CF168_12815.
- 3'-CMP <=> Cytidine. 3'-CMP + H2O <=> Cytidine + Orthophosphate (R02370, EC 3.1.3.6). Catalysed by 2',3'-cyclic-nucleotide 2'-phosphodiesterase / 3'-nucleotidase: CF168_12815; 5'/3'-nucleotidase: CF168_15095.
- 3-Hydroxyisovaleryl-CoA <=> 3-Methylcrotonyl-CoA. 3-Hydroxyisovaleryl-CoA <=> 3-Methylcrotonyl-CoA + H2O (R04137, EC 4.2.1.17). Catalysed by 3-hydroxyacyl-CoA dehydrogenase / enoyl-CoA hydratase / 3-hydroxybutyryl-CoA epimerase: fadJ; 3-hydroxyacyl-CoA dehydrogenase / enoyl-CoA hydratase / 3-hydroxybutyryl-CoA epimerase / enoyl-CoA isomerase: fadB.
- Globoside <=> alpha-D-Galactosyl-(1->4)-beta-D-galactosyl-(1->4)-beta-D-glucosyl-(1<->1)-ceramide. alpha-D-Galactosyl-(1->4)-beta-D-galactosyl-(1->4)-beta-D-glucosyl-(1<->1)-ceramide + N-Acetyl-D-galactosamine <=> Globoside + H2O (R04184, EC 3.2.1.52). Catalysed by hexosaminidase: CF168_05270.
- (2S,3S)-3-Hydroxy-2-methylbutanoyl-CoA <=> 2-Methylacetoacetyl-CoA. (2S,3S)-3-Hydroxy-2-methylbutanoyl-CoA + NAD+ <=> 2-Methylacetoacetyl-CoA + NADH + H+ (R04203, EC 1.1.1.35). Catalysed by 3-hydroxyacyl-CoA dehydrogenase / enoyl-CoA hydratase / 3-hydroxybutyryl-CoA epimerase: fadJ; 3-hydroxyacyl-CoA dehydrogenase / enoyl-CoA hydratase / 3-hydroxybutyryl-CoA epimerase / enoyl-CoA isomerase: fadB.
- (2S,3S)-3-Hydroxy-2-methylbutanoyl-CoA <=> 2-Methylbut-2-enoyl-CoA. (2S,3S)-3-Hydroxy-2-methylbutanoyl-CoA <=> 2-Methylbut-2-enoyl-CoA + H2O (R04204, EC 4.2.1.17). Catalysed by 3-hydroxyacyl-CoA dehydrogenase / enoyl-CoA hydratase / 3-hydroxybutyryl-CoA epimerase: fadJ; 3-hydroxyacyl-CoA dehydrogenase / enoyl-CoA hydratase / 3-hydroxybutyryl-CoA epimerase / enoyl-CoA isomerase: fadB.
- N-Acetyl-D-galactosaminyl-(N-acetylneuraminyl)-D-galactosyl-D-glucosylceramide <=> GM3. N-Acetyl-D-galactosaminyl-(N-acetylneuraminyl)-D-galactosyl-D-glucosylceramide + H2O <=> GM3 + N-Acetyl-D-galactosamine (R04586, EC 3.2.1.52). Catalysed by hexosaminidase: CF168_05270.
- L-Selenocysteine <=> L-Selenocystathionine. O-Phosphorylhomoserine + L-Selenocysteine <=> L-Selenocystathionine + Orthophosphate (R04944, EC 2.5.1.48). Catalysed by cystathionine gamma-synthase: metB.
- L-Selenocystathionine <=> Selenohomocysteine. L-Selenocystathionine + H2O <=> Selenohomocysteine + Ammonia + Pyruvate (R04941, EC 4.4.1.13). Catalysed by cysteine-S-conjugate beta-lyase: CF168_08935.
- Selenohomocysteine <=> L-Selenomethionine. Selenohomocysteine + 5-Methyltetrahydropteroyltri-L-glutamate <=> L-Selenomethionine + Tetrahydropteroyltri-L-glutamate (R09365, EC 2.1.1.13, 2.1.1.14). Catalysed by 5-methyltetrahydrofolate--homocysteine methyltransferase: CF168_04345; 5-methyltetrahydropteroyltriglutamate--homocysteine methyltransferase: CF168_03450.
- L-Selenomethionine <=> Methaneselenol. L-Selenomethionine + H2O <=> Methaneselenol + Ammonia + 2-Oxobutanoate (R04770, EC 4.4.1.11). Catalysed by methionine-gamma-lyase: megL.
- L-Selenomethionine <=> Selenomethionyl-tRNA(Met). ATP + L-Selenomethionine + tRNA(Met) <=> AMP + Diphosphate + Selenomethionyl-tRNA(Met) (R04773, EC 6.1.1.10). Catalysed by methionyl-tRNA synthetase: metG (CF168_11920).
- L-Selenocysteine <=> L-Selenocystathionine. O-Succinyl-L-homoserine + L-Selenocysteine <=> L-Selenocystathionine + Succinate (R04946, EC 2.5.1.48). Catalysed by cystathionine gamma-synthase: metB.
- GA2 <=> Lactosylceramide. GA2 + H2O <=> Lactosylceramide + N-Acetyl-D-galactosamine (R03492, EC 3.2.1.52). Catalysed by hexosaminidase: CF168_05270.
- 2',3'-Cyclic GMP <=> Guanosine 3'-phosphate. 2',3'-Cyclic GMP + H2O <=> Guanosine 3'-phosphate (R05135, EC 3.1.4.16). Catalysed by 2',3'-cyclic-nucleotide 2'-phosphodiesterase / 3'-nucleotidase: CF168_12815.
- Guanosine 3'-phosphate <=> Guanosine. Guanosine 3'-phosphate + H2O <=> Guanosine + Orthophosphate (R02148, EC 3.1.3.6). Catalysed by 2',3'-cyclic-nucleotide 2'-phosphodiesterase / 3'-nucleotidase: CF168_12815; 5'/3'-nucleotidase: CF168_15095.
- trans-3-Chloroallyl aldehyde <=> trans-3-Chloro-2-propene-1-ol. trans-3-Chloro-2-propene-1-ol + NAD+ <=> trans-3-Chloroallyl aldehyde + NADH + H+ (R05233, EC 1.1.1.1). Catalysed by S-(hydroxymethyl)glutathione dehydrogenase / alcohol dehydrogenase: CF168_11530; acetaldehyde dehydrogenase / alcohol dehydrogenase: CF168_11780; alcohol dehydrogenase: CF168_06210.
- cis-3-Chloroallyl aldehyde <=> cis-3-Chloro-2-propene-1-ol. cis-3-Chloro-2-propene-1-ol + NAD+ <=> cis-3-Chloroallyl aldehyde + NADH + H+ (R05234, EC 1.1.1.1). Catalysed by S-(hydroxymethyl)glutathione dehydrogenase / alcohol dehydrogenase: CF168_11530; acetaldehyde dehydrogenase / alcohol dehydrogenase: CF168_11780; alcohol dehydrogenase: CF168_06210.
- cis-2-Chloro-4-carboxymethylenebut-2-en-1,4-olide <=> 2-Chloromaleylacetate. cis-2-Chloro-4-carboxymethylenebut-2-en-1,4-olide + H2O <=> 2-Chloromaleylacetate (R05511, EC 3.1.1.45). Catalysed by carboxymethylenebutenolidase: CF168_04190, CF168_04325.
- Biuret <=> Urea-1-carboxylate. Biuret + H2O <=> Urea-1-carboxylate + Ammonia (R05563, EC 3.5.1.84). Catalysed by biuret amidohydrolase: CF168_21275.
- Reduced riboflavin <=> Riboflavin. Reduced riboflavin + NADP+ <=> Riboflavin + NADPH + H+ (R05707, EC 1.5.1.41). Catalysed by NAD(P)H-flavin reductase: CF168_18300.
- L-Allothreonine <=> Glycine. L-Allothreonine <=> Glycine + Acetaldehyde (R06171, EC 4.1.2.48). Catalysed by threonine aldolase: CF168_14600.
- 1-(1-Alkenyl)-sn-glycero-3-phosphoethanolamine <=> O-1-Alk-1-enyl-2-acyl-sn-glycero-3-phosphoethanolamine. O-1-Alk-1-enyl-2-acyl-sn-glycero-3-phosphoethanolamine + H2O <=> 1-(1-Alkenyl)-sn-glycero-3-phosphoethanolamine + Carboxylate (R07379, EC 3.1.1.4). Catalysed by phospholipase A1/A2: CF168_16485.
- 4-Fluoromuconolactone <=> 2-Maleylacetate. 4-Fluoromuconolactone + H2O <=> 2-Maleylacetate + Hydrofluoric acid (R08121, EC 3.1.1.45). Catalysed by carboxymethylenebutenolidase: CF168_04190, CF168_04325.
- Reduced riboflavin <=> Riboflavin. Reduced riboflavin + NAD+ <=> Riboflavin + NADH + H+ (R09750, EC 1.5.1.41). Catalysed by NAD(P)H-flavin reductase: CF168_18300.
- (S)-2-Aminobutanoate <=> 2-Oxobutanoate. (S)-2-Aminobutanoate + 2-Oxoglutarate <=> 2-Oxobutanoate + L-Glutamate (R10991, EC 2.6.1.42). Catalysed by branched-chain amino acid aminotransferase: CF168_01615.
- (S)-2-Aminobutanoate <=> gamma-L-Glutamyl-L-2-aminobutyrate. ATP + L-Glutamate + (S)-2-Aminobutanoate <=> ADP + Orthophosphate + gamma-L-Glutamyl-L-2-aminobutyrate (R10993, EC 6.3.2.2). Catalysed by glutamate---cysteine ligase: CF168_05045.
- gamma-L-Glutamyl-L-2-aminobutyrate <=> Ophthalmate. ATP + gamma-L-Glutamyl-L-2-aminobutyrate + Glycine <=> ADP + Orthophosphate + Ophthalmate (R10994, EC 6.3.2.3). Catalysed by glutathione synthase: CF168_03580.
- H. pylori KDO2-lipid IVA <=> Stearoyl-KDO2-lipid IVA. Octadecanoyl-[acyl-carrier protein] + H. pylori KDO2-lipid IVA <=> Stearoyl-KDO2-lipid IVA + Acyl-carrier protein (R12193, EC 2.3.1.-). Catalysed by Kdo2-lipid IVA lauroyltransferase/acyltransferase: CF168_16550.
- Acyl-[acyl-carrier protein] <=> Acyl phosphate. Acyl-[acyl-carrier protein] + Orthophosphate <=> Acyl phosphate + Acyl-carrier protein (R12240, EC 2.3.1.274). Catalysed by phosphate acyltransferase: CF168_08090.
- Acyl-[acyl-carrier protein] + Malonyl-[acyl-carrier protein] <=> 3-Oxoacyl-[acyl-carrier protein] + CO2 + Acyl-carrier protein (R02768, EC 2.3.1.179, 2.3.1.41). Catalysed by 3-oxoacyl-[acyl-carrier-protein] synthase I: CF168_13390, CF168_19195; 3-oxoacyl-[acyl-carrier-protein] synthase II: fabF, CF168_19210.

Other genes on the map:
- ccoN (CF168_10220): cytochrome-c oxidase, cbb3-type subunit I [K00404; EC 7.1.1.9]
- ccoO (CF168_10215): cytochrome-c oxidase, cbb3-type subunit II [K00405]
- ccoP (CF168_10205): cytochrome-c oxidase, cbb3-type subunit III [K00406]
- CF168_10210: CcoQ/FixQ family Cbb3-type cytochrome c oxidase assembly chaperone [K00407]
- petA (CF168_17820): ubiquinol-cytochrome c reductase iron-sulfur subunit [K00411; EC 7.1.1.8]
- CF168_17815: cytochrome b [K00412]
- CF168_17810: cytochrome c1 [K00413]
- CF168_14430: cytochrome bd-I oxidase subunit CydX [K00424; EC 7.1.1.7]
- CF168_00905: acyl-CoA desaturase [K00507; EC 1.14.19.1]
- CF168_20880: ATP synthase subunit A [K02108]
- CF168_20870: ATP synthase subunit B [K02109]
- CF168_20875: ATP synthase subunit C [K02110]
- atpA (CF168_20860): F0F1 ATP synthase subunit alpha [K02111; EC 7.1.2.2, 7.2.2.1]
- atpD (CF168_20850): ATP synthase subunit beta [K02112; EC 7.1.2.2, 7.2.2.1]
- CF168_20865: F0F1 ATP synthase subunit delta [K02113]
- atpC (CF168_20845): ATP synthase epsilon chain [K02114]
- CF168_20855: F0F1 ATP synthase subunit gamma [K02115]
- CF168_20150: cytochrome c oxidase assembly protein [K02258]
- ctaD (CF168_20145): cytochrome c oxidase subunit I [K02274; EC 7.1.1.9]
- coxB (CF168_20140): cytochrome c oxidase subunit II [K02275; EC 7.1.1.9]
- CF168_20155: cytochrome c oxidase subunit 3 [K02276; EC 7.1.1.9]
- cyoC (CF168_20345): cytochrome o ubiquinol oxidase subunit III [K02299]
- cyoD (CF168_20350): cytochrome o ubiquinol oxidase subunit IV [K02300]
- torC (CF168_15455): pentaheme c-type cytochrome TorC [K03532]
- CF168_15465: molecular chaperone TorD [K03533]
- CF168_01985: peptidoglycan glycosyltransferase FtsI [K03587; EC 3.4.16.4]
- CF168_16500: monofunctional biosynthetic peptidoglycan transglycosylase [K03814; EC 2.4.99.28]
- CF168_05225: FAD-dependent oxidoreductase [K03885; EC 1.6.5.9]
- mrcB (CF168_17705): penicillin-binding protein 1B [K05365; EC 2.4.99.28, 3.4.16.4]
- CF168_01310: penicillin-sensitive transpeptidase [K05366; EC 2.4.99.28, 3.4.16.4]
- mrdA (CF168_15810): penicillin-binding protein 2 [K05515; EC 3.4.16.4]
- CF168_15830: D-alanyl-D-alanine carboxypeptidase [K07258; EC 3.4.16.4]
- dacB (CF168_10760): D-alanyl-D-alanine carboxypeptidase/D-alanyl-D-alanine-endopeptidase [K07259; EC 3.4.16.4, 3.4.21.-]
- CF168_15390: hypothetical protein [K24843]

Modules complete in this genome:
- Valine/isoleucine biosynthesis, pyruvate => valine / 2-oxobutanoate => isoleucine (M00019)
- Serine biosynthesis, glycerate-3P => serine (M00020)
- Cysteine biosynthesis, serine => cysteine (M00021)
- Shikimate pathway, phosphoenolpyruvate + erythrose-4P => chorismate (M00022)
- Tryptophan biosynthesis, chorismate => tryptophan (M00023)
- Phenylalanine biosynthesis, chorismate => phenylpyruvate => phenylalanine (M00024)
- Tyrosine biosynthesis, chorismate => HPP => tyrosine (M00025)
- Riboflavin biosynthesis, plants and bacteria, GTP => riboflavin/FMN/FAD (M00125)
- Tetrahydrofolate biosynthesis, GTP => THF (M00126)
- Histidine biosynthesis, PRPP => histidine (M00026)
- Thiamine biosynthesis, prokaryotes, AIR (+ DXP/tyrosine) => TMP/TPP (M00127)
- De novo purine biosynthesis, PRPP + glutamine => IMP (M00048)
- Adenine ribonucleotide biosynthesis, IMP => ADP,ATP (M00049)
- Guanine ribonucleotide biosynthesis, IMP => GDP,GTP (M00050)
- Pyrimidine ribonucleotide biosynthesis, UMP => UDP/UTP,CDP/CTP (M00052)
- Cytochrome c oxidase, cbb3-type (M00156)
- Deoxyribonucleotide biosynthesis, ADP/GDP/CDP/UDP => dATP/dGTP/dCTP/dUTP (M00053)
- Leucine degradation, leucine => acetoacetate + acetyl-CoA (M00036)
- beta-Oxidation, acyl-CoA synthesis (M00086)
- KDO2-lipid A biosynthesis, Raetz pathway, LpxL-LpxM type (M00060)
- CMP-KDO biosynthesis, ribulose-5P => CMP-KDO (M00063)
- C1-unit interconversion, prokaryotes (M00140)
- Cytochrome bd ubiquinol oxidase (M00153)
- Tyrosine degradation, tyrosine => homogentisate (M00044)
- Histidine degradation, histidine => N-formiminoglutamate => glutamate (M00045)
- Succinate dehydrogenase, prokaryotes (M00149)
- Citrate cycle, first carbon oxidation, oxaloacetate => 2-oxoglutarate (M00010)
- Citrate cycle, second carbon oxidation, 2-oxoglutarate => oxaloacetate (M00011)
- Glyoxylate cycle (M00012)
- Glycolysis, core module involving three-carbon compounds (M00002)
- Gluconeogenesis, oxaloacetate => fructose-6P (M00003)
- Pentose phosphate pathway (Pentose phosphate cycle) (M00004)
- PRPP biosynthesis, ribose-5P => PRPP (M00005)
- Pentose phosphate pathway, oxidative phase, glucose-6P => ribulose-5P (M00006)
- NAD biosynthesis, aspartate => quinolinate => NAD (M00115)
- Menaquinone biosynthesis, chorismate (+ polyprenyl-PP) => menaquinol (M00116)
- Ubiquinone biosynthesis, prokaryotes, chorismate (+ polyprenyl-PP) => ubiquinol (M00117)
- Glutathione biosynthesis, glutamate => glutathione (M00118)
- Pentose phosphate pathway, non-oxidative phase, fructose-6P => ribose-5P (M00007)
- Entner-Doudoroff pathway, glucose-6P => glyceraldehyde-3P + pyruvate (M00008)
- Citrate cycle (TCA cycle, Krebs cycle) (M00009)
- Proline biosynthesis, glutamate => proline (M00015)
- Lysine biosynthesis, succinyl-DAP pathway, aspartate => lysine (M00016)
- Methionine biosynthesis, aspartate => homoserine => methionine (M00017)
- Threonine biosynthesis, aspartate => homoserine => threonine (M00018)
- Coenzyme A biosynthesis, pantothenate => CoA (M00120)
- Heme biosynthesis, plants and bacteria, glutamate => heme (M00121)
- Cobalamin biosynthesis, cobyrinate a,c-diamide => cobalamin (M00122)
- Biotin biosynthesis, pimeloyl-ACP/CoA => biotin (M00123)
- Pyridoxal phosphate biosynthesis, erythrose-4P => pyridoxal-P (M00124)
- Assimilatory sulfate reduction, sulfate => H2S (M00176)
- Cytochrome bc1 complex respiratory unit (M00151)
- Cytochrome c oxidase, prokaryotes (M00155)
- Glycine cleavage system (M00621)
- Cytochrome o ubiquinol oxidase (M00417)
- Isoleucine biosynthesis, threonine => 2-oxobutanoate => isoleucine (M00570)
- F-type ATPase, prokaryotes and chloroplasts (M00157)
- Phosphate acetyltransferase-acetate kinase pathway, acetyl-CoA => acetate (M00579)
- Leucine biosynthesis, 2-oxoisovalerate => 2-oxoisocaproate (M00432)
- Fatty acid biosynthesis, elongation (M00083)
- CAM (Crassulacean acid metabolism), dark (M00168)
- Pyruvate oxidation, pyruvate => acetyl-CoA (M00307)
- beta-Oxidation (M00087)
- Phosphatidylethanolamine (PE) biosynthesis, PA => PS => PE (M00093)
- Arginine biosynthesis, ornithine => arginine (M00844)
- dTDP-L-Rha biosynthesis, Glc-1P => dTDP-L-Rha (M00793)
- Glycogen biosynthesis, glucose-1P => glycogen/starch (M00854)
- Lipoic acid biosynthesis, plants and bacteria, octanoyl-ACP => dihydrolipoyl-E2/H (M00881)
- Molybdenum cofactor biosynthesis, GTP => molybdenum cofactor (M00880)
- Pyrimidine deoxyribonucleotide biosynthesis, UDP => dTTP (M00938)
- Proline degradation, proline => glutamate (M00970)
- UDP-GlcNAc biosynthesis, prokaryotes, Fru-6P => UDP-GlcNAc (M00909)
- Ubiquinone biosynthesis, O2-independent, prokaryotes, chorismate (+ polyprenyl-PP) => ubiquinol (M00989)
- UDP-MurNAc biosynthesis, Fru-6P => UDP-MurNAc (M00995)
- UDP-GlcA/GalA biosynthesis, UDP-Glc => UDP-GlcA => UDP-GalA (M00999)
- UDP-MurNAc biosynthesis, anhMurNAc => UDP-MurNAc (M00996)
- Methylcitrate cycle (M00982)
